Coproplasma_stercorigallinarum_corn_gapFilled_adapted (ParkinsonLab/Chicken_microbiome): mycolyl-arabinogalactan-peptidoglycan complex biosynthesis
Organism: an organism or community that the file does not name
4 reactions and 3 genes.

1. UDPglucose 4-epimerase (rxn00214_c0), EC 5.1.3.2
   UDP-glucose <-> UDP-galactose  (cytosol)
   Genes: k141_52_1231_2235

2. UDP-D-galactopyranose furanomutase (rxn00358_c0), EC 5.4.99.9
   UDP-galactose <-> UDP-D-galacto-1,4-furanose  (cytosol)
   Genes: k141_1311_1038_2132

3. UDP-N-acetyl-D-glucosamine 4-epimerase (rxn00295_c0), EC 5.1.3.7
   UDP-N-acetylglucosamine <-> UDP-N-acetyl-D-galactosamine  (cytosol)
   Genes: k141_52_1231_2229

4. dTDPglucose 4-epimerase (rxn02138_c0), EC 5.1.3.2
   dTDPglucose <-> dTDP-galactose  (cytosol)
   Genes: k141_52_1231_2235

Genes: k141_52_1231_2235, k141_52_1231_2229, k141_1311_1038_2132